Purine metabolism in an organism or community that the file does not name
Subsystem of S58_minglc_871_04-11-2021 (andreas-wagner-uzh/community-assembly-2022), a genome-scale metabolic model of an organism or community that the file does not name. It holds 13 reactions.
The model file names no subsystems; reactions are grouped by the subsystem or pathway that their identifiers have in BiGG, VMH, KEGG or MetaCyc, so a group may be only a fragment of its pathway.

reaction | equation | compartment | EC | gene rule | PMID
Xanthine:oxygen oxidoreductase | H2O + O2 + xan => H2O2 + urate | cytosol | - | - | -
Urate:oxygen oxidoreductase | H2O + O2 + urate => H2O2 + 5-Hydroxyisourate | cytosol | - | - | -
Guanosine 3',5'-cyclic phosphate 5'-nucleotidohydrolase | H2O + 35cgmp => GMP | cytosol | - | - | -
rxn04457 | 5-Hydroxy-2-oxo-4-ureido-2,5-dihydro-1H-imidazole-5-carboxylate => CO2 + (R)-Allantoin | cytosol | - | - | -
ATP:sulfate adenylyltransferase | ATP + Sulfate => PPi + APS | cytosol | - | - | -
rxn02827 | H2O + Imidazolone => Formiminoglycine | cytosol | - | - | -
Xanthosine-5'-phosphate:ammonia ligase (AMP-forming) | ATP + NH3 + xmp => PPi + AMP + GMP | cytosol | - | - | -
ADP:ATP adenylyltransferase | ATP + ADP => Phosphate + AppppA | cytosol | - | - | -
1-(5-Phospho-D-ribosyl)-5-amino-4-imidazolecarboxylate carboxy-lyase | 5aizc <=> CO2 + air | cytosol | - | - | -
Guanosine ribohydrolase | H2O + gsn => rib-D + gua | cytosol | - | - | -
IDP diphosphohydrolase | H2O + IDP => Phosphate + imp | cytosol | - | - | -
(-)-Ureidoglycolate urea-lyase | urdglyc <=> glx + urea | cytosol | - | - | -
allantoate amidinohydrolase (decarboxylating) | H2O + alltt => CO2 + NH3 + Ureidoglycine | cytosol | - | - | -